Path2Models BMID000000141162: Lysine degradation
Organism: Pseudomonas aeruginosa (strain PA7)
11 reactions and 46 genes.
The model assigns no subsystems; reactions are grouped by the KEGG pathway of their KEGG reaction, so a group may be only a fragment of its pathway. Arrows are two-way because the pipeline did not curate directions.

- H2O + crotonoyl-CoA(4-) ⇌ (S)-3-hydroxybutanoyl-CoA(4-) in the intracellular. (S)-3-Hydroxybutanoyl-CoA hydro-lyase (EC 4.2.1.-, 4.2.1.116, 4.2.1.17, 4.2.1.55), encoded by PSPA7_1700 or PSPA7_2145 or PSPA7_3475 or PSPA7_3560 or PSPA7_3568 or PSPA7_4005 or MetaCyc_GHMY_1551_MONOMER or MetaCyc_GHMY_1700_MONOMER or MetaCyc_GHMY_2264_MONOMER or MetaCyc_GHMY_2314_MONOMER or MetaCyc_GHMY_3475_MONOMER or MetaCyc_GHMY_3560_MONOMER or MetaCyc_GHMY_3644_MONOMER or MetaCyc_GHMY_4005_MONOMER or MetaCyc_GHMY_4362_MONOMER or MetaCyc_GHMY_4774_MONOMER or MetaCyc_GHMY_4775_MONOMER or MetaCyc_GHMY_4898_MONOMER or MetaCyc_GHMY_5712_MONOMER. KEGG R03026.
- H(+) + NADH(2-) + acetoacetyl-CoA(4-) ⇌ (S)-3-hydroxybutanoyl-CoA(4-) + NAD(+) in the intracellular. (S)-3-Hydroxybutanoyl-CoA:NAD+ oxidoreductase (EC 1.1.1.157, 1.1.1.211, 1.1.1.35), encoded by PSPA7_2145 or PSPA7_3568 or PSPA7_1552 or PSPA7_3645 or PSPA7_6172. KEGG R01975.
- 2 H(+) + NADH(2-) + glutarate(2-) ⇌ 5-oxopentanoate + H2O + NAD(+) in the intracellular. glutarate-semialdehyde:NAD+ oxidoreductase (EC 1.2.1.20), encoded by PSPA7_0343. KEGG R02401.
- H2O + NAD(+) + 4-trimethylammoniobutanal ⇌ 2 H(+) + NADH(2-) + 4-(trimethylammonio)butanoate in the intracellular. 4-Trimethylammoniobutanal:NAD+ 1-oxidoreductase (EC 1.2.1.3, 1.2.1.47), encoded by PSPA7_1085 or PSPA7_3310 or PSPA7_4356 or PSPA7_5622. KEGG R03283.
- H(+) + NADH(2-) + crotonoyl-CoA(4-) ⇌ butanoyl-CoA + NAD(+) in the intracellular. Butanoyl-CoA:(acceptor) 2,3-oxidoreductase (EC 1.3.1.44, 1.3.8.1, 1.3.99.2), encoded by PSPA7_5757 or PSPA7_2342 or PSPA7_2686 or PSPA7_3798 or PSPA7_4192 or PSPA7_4635 or PSPA7_5007 or PSPA7_5729. KEGG R01171.
- 5-oxopentanoate + L-glutamate ⇌ 2-oxoglutarate + 5-aminopentanoate in the intracellular. 5-Aminopentanoate:2-oxoglutarate aminotransferase (EC 2.6.1.48), encoded by PSPA7_0344. KEGG R02274.
- CoA + acetoacetyl-CoA(4-) ⇌ 2 acetyl-CoA(4-) in the intracellular. Acetyl-CoA:acetyl-CoA C-acetyltransferase (EC 2.3.1.16, 2.3.1.9), encoded by PSPA7_1182 or PSPA7_1553 or PSPA7_2683 or PSPA7_3293 or PSPA7_3569 or PSPA7_5507. KEGG R00238.
- 2 H(+) + 2-oxoadipate(2-) + Enzyme N6-(lipoyl)lysine ⇌ CO(2) + [Dihydrolipoyllysine-residue succinyltransferase] S-glutaryldihydrolipoyllysine in the intracellular. 2-Oxoadipate:lipoamde 2-oxidoreductase(decarboxylating and acceptor-succinylating) (EC 1.2.4.2), encoded by PSPA7_3689. KEGG R01940.
- dihydrolipoylprotein + glutaryl-CoA(5-) ⇌ CoA + [Dihydrolipoyllysine-residue succinyltransferase] S-glutaryldihydrolipoyllysine in the intracellular. Glutaryl-CoA:dihydrolipoamide S-succinyltransferase (EC 2.3.1.61), encoded by PSPA7_3688. KEGG R02571.
- CO(2) + crotonoyl-CoA(4-) + a reduced electron-transfer flavoprotein ⇌ Electron-transferring flavoprotein + glutaryl-CoA(5-) in the intracellular. Glutaryl-CoA:(acceptor) 2,3-oxidoreductase (decarboxylating) (EC 1.3.8.6, 1.3.99.7), encoded by PSPA7_0549. KEGG R02488.
- H(+) + L-lysinium(1+) ⇌ CO(2) + cadaverine in the intracellular. L-lysine carboxy-lyase (cadaverine-forming) (EC 4.1.1.18), encoded by MetaCyc_GHMY_4038_MONOMER. KEGG R00462.

Genes: PSPA7_2145, PSPA7_3568, PSPA7_1552, PSPA7_3645, PSPA7_6172, PSPA7_1700, PSPA7_3475, PSPA7_3560, PSPA7_4005, MetaCyc_GHMY_1551_MONOMER, MetaCyc_GHMY_1700_MONOMER, MetaCyc_GHMY_2264_MONOMER, MetaCyc_GHMY_2314_MONOMER, MetaCyc_GHMY_3475_MONOMER, MetaCyc_GHMY_3560_MONOMER, MetaCyc_GHMY_3644_MONOMER, MetaCyc_GHMY_4005_MONOMER, MetaCyc_GHMY_4362_MONOMER, MetaCyc_GHMY_4774_MONOMER, MetaCyc_GHMY_4775_MONOMER, MetaCyc_GHMY_4898_MONOMER, MetaCyc_GHMY_5712_MONOMER, PSPA7_1182, PSPA7_1553, PSPA7_2683, PSPA7_3293, PSPA7_3569, PSPA7_5507, PSPA7_3689, PSPA7_0549, PSPA7_0343, PSPA7_0344, PSPA7_1085, PSPA7_3310, PSPA7_4356, PSPA7_5622, PSPA7_3688, PSPA7_5757, PSPA7_2342, PSPA7_2686, PSPA7_3798, PSPA7_4192, PSPA7_4635, PSPA7_5007, PSPA7_5729, MetaCyc_GHMY_4038_MONOMER